A KEGG organism pathway
Organism: Xanthomonas citri pv. fuscans (Prokaryotes > Bacteria > other Gammaproteobacteria > Xanthomonas)
The steps and any description are KEGG's general ones. This genome's genes are matched to them by orthology.

[Genes]
rpfB (XFF4834R_chr20200): secreted acyl-CoA synthetase (long-chain-fatty-acid--CoA ligase) [K01897; EC 6.2.1.3]
XFF4834R_chr04990: hypothetical nudix hydrolase protein [K03426; EC 3.6.1.22]
XFF4834R_chr37300: unnamed protein product [K00031; EC 1.1.1.42]
XFF4834R_chr19960: probable hydroxymethylglutaryl-CoA lyase [K01640; EC 4.1.3.4]
katE (XFF4834R_chr33290): catalase [K03781; EC 1.11.1.6]
katA (XFF4834R_chr38960): catalase [K03781; EC 1.11.1.6]
XFF4834R_chr01770: hypothetical superoxide dismutase [K04565; EC 1.15.1.1]
XFF4834R_chr01780: hypothetical superoxide dismutase [K04565; EC 1.15.1.1]
sodM (XFF4834R_chr23970): superoxide dismutase, Mn [K04564; EC 1.15.1.1]
sodF (XFF4834R_chr26730): probable superoxide dismutase, Fe [K04564; EC 1.15.1.1]

The pathway described above: Peroxisome - Xanthomonas citri pv. fuscans
KEGG pathway xfu04146
Class: Cellular Processes > Transport and catabolism
